One subsystem of Lactobacillus rhamnosus 51B (Tjmoutinho/Lactobacillus), a genome-scale metabolic model of Lacticaseibacillus rhamnosus: 3 reactions and 2 genes.
The model file names no subsystems; reactions are grouped by the subsystem or pathway that their identifiers have in BiGG, VMH, KEGG or MetaCyc, so a group may be only a fragment of its pathway.

reaction | equation | compartment | EC | gene rule | PMID
ATP:riboflavin 5'-phosphotransferase | ATP + Riboflavin <=> ADP + FMN + H+ | cytosol | 2.7.1.26 | 1408180_._3_._peg_._2815 and 1408180_._3_._peg_._2815 | -
ATP:FMN adenylyltransferase | ATP + FMN => PPi + FAD | cytosol | 2.7.7.2 | 1408180_._3_._peg_._2815 and 1408180_._3_._peg_._2815 | -
2,5-Diamino-6-hydroxy-4-(5-phosphoribosylamino)-pyrimidine 2-aminohydrolase | H2O + H+ + 2,5-Diamino-6-(5'-phosphoribosylamino)-4-pyrimidineone => NH3 + 5-Amino-6--5-phosphoribosylaminouracil | cytosol | 3.5.4.26 | 1408180_._3_._peg_._268 | -

Genes: 1408180_._3_._peg_._2815, 1408180_._3_._peg_._268

Subsystem: Riboflavin metabolism